AGORA2 Campylobacter jejuni subsp jejuni CF93 6: Purine catabolism
Organism: Campylobacter jejuni subsp jejuni CF93 6
11 reactions and 7 genes.

- 5-amino-1-(5-phospho-D-ribosyl)imidazole-4-carboxylate + H+ → 5-amino-1-(5-phospho-D-ribosyl)imidazole + CO2 in the cytosol. 5aizc decarboxylase (EC 4.1.1.21), encoded by (CJJCF936_RS04315 and unknown gene) or CJJCF936_RS04315. MetaNetX MNXR81638.
- 5-Hydroxyisourate + H2O ⇌ 5-Hydroxy-2-oxo-4-ureido-2,5-dihydro-1H-imidazole-5-carboxylate + H+ in the cytosol. 5-Hydroxyisourate amidohydrolase, encoded by CJJCF936_RS04650 or WP_002852672.1 or WP_002852008.1.
- Adenosine + H2O → Adenine + D-ribose in the cytosol. adenosine hydrolase (EC 3.2.2.8), encoded by CJJCF936_RS08305. MetaNetX MNXR68287.
- 2-deoxyadenosine + phosphate ⇌ 2-Deoxy-D-ribose 1-phosphate + Adenine in the cytosol. Purine-Nucleoside Phosphorylase (Deoxyadenosine) (EC 2.4.2.1), encoded by WP_002853142.1. Rhea 27745; KEGG R02557; MetaNetX MNXR103344.
- Deoxyguanosine + phosphate ⇌ 2-Deoxy-D-ribose 1-phosphate + Guanine in the cytosol. Purine-Nucleoside Phosphorylase (Deoxyguanosine) (EC 2.4.2.1, 2.4.2.4), encoded by WP_002853142.1. Rhea 27741; KEGG R01969; MetaNetX MNXR103346.
- Deoxyinosine + phosphate ⇌ 2-Deoxy-D-ribose 1-phosphate + Hypoxanthine in the cytosol. Purine-Nucleoside Phosphorylase (Deoxyinosine) (EC 2.4.2.1, 2.4.2.4), encoded by WP_002853142.1. Rhea 27753; KEGG R02748; MetaNetX MNXR103348.
- Inosine + phosphate ⇌ Hypoxanthine + alpha-D-Ribose 1-phosphate in the cytosol. Purine-Nucleoside Phosphorylase (Inosine) (EC 2.4.2.1, 2.4.2.15), encoded by WP_002853142.1. Rhea 27649; KEGG R01863; MetaNetX MNXR103347.
- Nebularine + phosphate ⇌ Purine + alpha-D-Ribose 1-phosphate in the cytosol. Purine nucleoside:orthophosphate ribosyltransferase, encoded by WP_002853142.1.
- Guanosine + phosphate ⇌ Guanine + alpha-D-Ribose 1-phosphate in the cytosol. Purine-Nucleoside Phosphorylase (Guanosine) (EC 2.4.2.1, 2.4.2.15), encoded by WP_002853142.1. Rhea 13236; KEGG R02147; MetaNetX MNXR103345.
- 5-Ureido-4-imidazole carboxylate + H2O + 2 H+ ⇌ 4-Amino-5-imidazolecarboxylic acid + CO2 + Ammonium in the cytosol. 5-Ureido-4-imidazole carboxylate hydrolase, encoded by CJJCF936_RS00420.
- H2O + Ureidoglycine ⇌ Ammonium + (-)-Ureidoglycolate in the cytosol. Ureidoglycine aminohydrolase (EC 3.5.3.26), encoded by CJJCF936_RS00420. MetaNetX MNXR84385.